One subsystem of AGORA2 Streptococcus agalactiae MRI Z1 038, a genome-scale metabolic model of Streptococcus agalactiae MRI Z1 038, version 2.01: 171 reactions and 2 genes.

reaction | equation | compartment | EC | gene rule | PMID
1-hydroxy S-ibuprofen beta-glucuronidase | 1-hydroxy S-ibuprofen-glucuronide + H2O -> 1-hydroxy S-ibuprofen + D-glucuronate + H+ | cytosol | - | 1154869.3.727_56.peg | -
1-OH-midazolam-glucuronide beta-glucuronidase | 1-OH-midazolam-glucuronide + H2O -> 1-OH-midazolam + D-glucuronate | cytosol | - | 1154869.3.727_56.peg | -
2-hydroxy-atorvastatin-acyl-glucuronide beta-glucuronidase | 2-hydroxy-atorvastatin-acyl-glucuronide + H2O -> 2-hydroxy-atorvastatin-acid / ortho-hydroxy-atorvastatin acid + D-glucuronate + H+ | cytosol | - | 1154869.3.727_56.peg | -
2-hydroxy-atorvastatin-lactone-glucuronide beta-glucuronidase | 2-hydroxy-atorvastatin-lactone-glucuronide + H2O -> 2-hydroxy-atorvastatin-lactone / ortho-hydroxy-atorvastatin lactone + D-glucuronate | cytosol | - | 1154869.3.727_56.peg | -
2-hydroxy-S-ibuprofen beta-glucuronidase | 2-hydroxy S-ibuprofen-glucuronide + H2O -> 2-hydroxy-S-ibuprofen + D-glucuronate + H+ | cytosol | - | 1154869.3.727_56.peg | -
2-Hydroxy Carbamazepine Glucuronide beta-glucuronidase | 2-Hydroxy Carbamazepine Glucuronide + H2O -> 2-Hydroxycarbamazepine + D-glucuronate | cytosol | - | 1154869.3.727_56.peg | -
2-Hydroxymetronidazole Glucuronide beta-glucuronidase | 2-Hydroxymetronidazole Glucuronide + H2O -> 2-Hydroxymetronidazole + D-glucuronate | cytosol | - | 1154869.3.727_56.peg | -
3-hydroxy S-ibuprofen beta-glucuronidase | 3-hydroxy S-ibuprofen-glucuronide + H2O -> 3-hydroxy S-ibuprofen + D-glucuronate + H+ | cytosol | - | 1154869.3.727_56.peg | -
3-Hydroxy Carbamazepine Glucuronide beta-glucuronidase | 3-Hydroxy Carbamazepine Glucuronide + H2O -> 3-Hydroxycarbamazepine + D-glucuronate | cytosol | - | 1154869.3.727_56.peg | -
3-Hydroxydesloratadine Glucuronide beta-glucuronidase | 3-Hydroxydesloratadine Glucuronide + H2O -> 3-Hydroxydesloratadine + D-glucuronate | cytosol | - | 1154869.3.727_56.peg | -
3-Hydroxy N-Desethylamiodarone Glucuronide (3-Hydroxy_MDEA_Glc) (M15) beta-glucuronidase | 3-Hydroxy N-Desethylamiodarone Glucuronide (3-Hydroxy_MDEA_Glc) (M15) + H2O -> 3-Hydroxy N-Desethylamiodarone (3-Hydroxy_MDEA) (M8) + D-glucuronate | cytosol | - | 1154869.3.727_56.peg | -
3-Hydroxymorphinan O-Glucuronide beta-glucuronidase | 3-Hydroxymorphinan O-Glucuronide + H2O -> 3-Hydroxymorphinan + D-glucuronate | cytosol | - | 1154869.3.727_56.peg | -
4-Dehydroxytempol 1-O-Glucuronide beta-glucuronidase | 4-Dehydroxytempol 1-O-Glucuronide + H2O -> 4-Dehydroxytempol + D-glucuronate + H+ | cytosol | - | 1154869.3.727_56.peg | -
4-OH-midazolam-glucuronide beta-glucuronidase | 4-OH-midazolam-glucuronide + H2O -> 4-OH-midazolam + D-glucuronate | cytosol | - | 1154869.3.727_56.peg | -
4-Hydroxydiclofenac Glucuronide beta-glucuronidase | 4-Hydroxydiclofenac Glucuronide + H2O -> 4-Hydroxydiclofenac + D-glucuronate + H+ | cytosol | - | 1154869.3.727_56.peg | -
4-Hydroxybenzyl Ketoprofen Glucuronide beta-glucuronidase | 4-Hydroxybenzyl Ketoprofen Glucuronide + H2O -> 4-Hydroxybenzyl Ketoprofen + D-glucuronate + H+ | cytosol | - | 1154869.3.727_56.peg | -
4-Hydroxy Levamisole Glucuronide beta-glucuronidase | 4-Hydroxy Levamisole Glucuronide + H2O -> 4-Hydroxy Levamisole (M1) + D-glucuronate | cytosol | - | 1154869.3.727_56.peg | -
4-Hydroxymethamphetamine Glucuronide beta-glucuronidase | 4-Hydroxymethamphetamine Glucuronide + H2O -> 4-Hydroxymethamphetamine + D-glucuronate + H+ | cytosol | - | 1154869.3.727_56.peg | -
4-Hydroxypropranolol Glucuronide beta-glucuronidase | 4-Hydroxypropranolol Glucuronide + H2O -> 4-Hydroxypropanolol + D-glucuronate | cytosol | - | 1154869.3.727_56.peg | -
4-Hydroxy Triazolam Glucuronide beta-glucuronidase | 4-Hydroxy Triazolam Glucuronide + H2O -> 4-Hydroxytriazolam + D-glucuronate | cytosol | - | 1154869.3.727_56.peg | -
4-Hydroxyvoriconazole Glucuronide beta-glucuronidase | 4-Hydroxyvoriconazole Glucuronide + H2O -> 4-Hydroxyvoriconazole + D-glucuronate + H+ | cytosol | - | 1154869.3.727_56.peg | -
5-hydroxy-fluvastatin-glucuronide beta-glucuronidase | 5-hydroxy-fluvastatin-glucuronide + H2O -> 5-hydroxy-fluvastatin + D-glucuronate | cytosol | - | 1154869.3.727_56.peg | -
5-Hydroxy-Sulfapyridine-O-Glucuronide beta-glucuronidase | 5-Hydroxy-Sulfapyridine-O-Glucuronide + H2O -> 5-Hydroxy-Sulfapyridine + D-glucuronate + H+ | cytosol | - | 1154869.3.727_56.peg | -
6-beta-OH-gliclazide-glucuronide beta-glucuronidase | 6-beta-OH-gliclazide-glucuronide + H2O -> 6-beta-OH-gliclazide + D-glucuronate | cytosol | - | 1154869.3.727_56.peg | -
6-hydroxy-fluvastatin-glucuronide beta-glucuronidase | 6-hydroxy-fluvastatin-glucuronide + H2O -> 6-hydroxy-fluvastatin + D-glucuronate | cytosol | - | 1154869.3.727_56.peg | -
7-beta-OH-gliclazide beta-glucuronidase | 7-beta-OH-gliclazide-glucuronide + H2O -> 7-beta-OH-gliclazide + D-glucuronate | cytosol | - | 1154869.3.727_56.peg | -
7-hydroxy-Efavirenz Glucuronide beta-glucuronidase | 7-hydroxy-Efavirenz Glucuronide + H2O -> 7-hydroxy-Efavirenz + D-glucuronate + H+ | cytosol | - | 1154869.3.727_56.peg | -
8 14-Dihydroxyefavirenz Glucuronide beta-glucuronidase | 8,14-Dihydroxyefavirenz Glucuronide + H2O -> 8,14-Dihydroxyefavirenz + D-glucuronate + H+ | cytosol | - | 1154869.3.727_56.peg | -
8-hydroxy-Efavirenz Glucuronide beta-glucuronidase | 8-hydroxy-Efavirenz Glucuronide + H2O -> 8-hydroxy-Efavirenz + D-glucuronate + H+ | cytosol | - | 1154869.3.727_56.peg | -
Acetaminophen glucuronide beta-glucuronidase | Acetaminophen glucuronide + H2O -> acetaminophen/ paracetamol + D-glucuronate | cytosol | - | 1154869.3.727_56.peg | -
Acetaminophen Glucuronide beta-glucuronidase | Acetaminophen Glucuronide + H2O -> acetaminophen/ paracetamol + D-glucuronate | cytosol | - | 1154869.3.727_56.peg | -
Acetyl 4-Aminobenzoylglycine Glucuronide beta-glucuronidase | Acetyl 4-Aminobenzoylglycine Glucuronide + H2O -> Acetyl 4-Aminobenzoylglycine + D-glucuronate | cytosol | - | 1154869.3.727_56.peg | -
4-Hydroxyalprazolam Glucuronide beta-glucuronidase | 4-Hydroxyalprazolam Glucuronide + H2O -> 4-Hydroxyalprazolam + D-glucuronate | cytosol | - | 1154869.3.727_56.peg | -
Alpha-Hydroxyalprazolam Glucuronide beta-glucuronidase | Alpha-Hydroxyalprazolam Glucuronide + H2O -> Alpha-Hydroxyalprazolam + D-glucuronate | cytosol | - | 1154869.3.727_56.peg | -
Desmethylalfentanil Glucuronide (AM14 Glucuronide) beta-glucuronidase | Desmethylalfentanil Glucuronide (AM14 Glucuronide) + H2O -> Desmethylalfentanil (AM14) + D-glucuronate + H+ | cytosol | - | 1154869.3.727_56.peg | -
AM1c-glucuronide (cyclosporine) beta-glucuronidase | AM1c-glucuronide (cyclosporine) + H2O -> AM1c (cyclosporine) + D-glucuronate | cytosol | - | 1154869.3.727_56.peg | -
N-(4-Hydroxyphenyl)Propanamide Glucuronide (AM5 Glucuronide) beta-glucuronidase | N-(4-Hydroxyphenyl)Propanamide Glucuronide (AM5 Glucuronide) + H2O -> N-(4-Hydroxyphenyl)Propanamide (AM5) + D-glucuronate + H+ | cytosol | - | 1154869.3.727_56.peg | -
Desmethylnoralfentanil Glucuronide (AM6 Glucuronide) beta-glucuronidase | Desmethylnoralfentanil Glucuronide (AM6 Glucuronide) + H2O -> Desmethylnoralfentanil (AM6) + D-glucuronate + H+ | cytosol | - | 1154869.3.727_56.peg | -
Carboxylamiodarone Glucuronide (M19) beta-glucuronidase | Carboxylamiodarone Glucuronide (M19) + H2O -> Carboxylamiodarone (M12) + D-glucuronate + H+ | cytosol | - | 1154869.3.727_56.peg | -
Amiodarone Glucuronide (M16) beta-glucuronidase | Amiodarone Glucuronide (M16) + H2O -> Amiodarone + D-glucuronate + H+ | cytosol | - | 1154869.3.727_56.peg | -
Amantadine M6 Glucuronide beta-glucuronidase | Amantadine M6 Glucuronide + H2O -> Oxidation Product Of M3 M6 + D-glucuronate | cytosol | - | 1154869.3.727_56.peg | -
4-Aminobenzoylglycine Glucuronide beta-glucuronidase | 4-Aminobenzoylglycine Glucuronide + H2O -> 4-Aminobenzoylglycine + D-glucuronate | cytosol | - | 1154869.3.727_56.peg | -
atorvastatin-acyl-glucuronide / G2 beta-glucuronidase | atorvastatin-acyl-glucuronide / G2 -> atorvastatin-lactone + D-glucuronate | cytosol | - | 1154869.3.727_56.peg | -
atorvastatin-ether-glucuronide -G1 beta-glucuronidase | atorvastatin-ether-glucuronide -G1 + 2 H2O -> atorvastatin-acid + 2 D-glucuronate | cytosol | - | 1154869.3.727_56.peg | -
atorvastatin-lactone-ether-glucuronide / G3 beta-glucuronidase | atorvastatin-lactone-ether-glucuronide / G3 + H2O -> atorvastatin-lactone + D-glucuronate | cytosol | - | 1154869.3.727_56.peg | -
Bis-(P-Hydroxy-Phenyl)-Pyridyl-2-Methane Glucuronide beta-glucuronidase | Bis-(P-Hydroxy-Phenyl)-Pyridyl-2-Methane Glucuronide + H2O -> (Bis-(P-Hydroxyphenyl)-Pyridyl-2-Methane + D-glucuronate + H+ | cytosol | - | 1154869.3.727_56.peg | -
BILR M10 beta-glucuronidase | BILR M10 + H2O -> BILR 355 + D-glucuronate + H+ | cytosol | - | 1154869.3.727_56.peg | -
BILR M12 beta-glucuronidase | BILR M12 + H2O -> BILR M7 + D-glucuronate + H+ | cytosol | - | 1154869.3.727_56.peg | -
BILR M15 beta-glucuronidase | BILR M15 + H2O -> BILR M14 + D-glucuronate + H+ | cytosol | - | 1154869.3.727_56.peg | -
BILR M16 beta-glucuronidase | BILR M16 + H2O -> BILR 355 + D-glucuronate + H+ | cytosol | - | 1154869.3.727_56.peg | -
Bosentan Glucuronide beta-glucuronidase | Bosentan Glucuronide + H2O -> Bosentan + D-glucuronate + H+ | cytosol | - | 1154869.3.727_56.peg | -
Benzoic Acid Glucuronide beta-glucuronidase | Benzoic Acid Glucuronide + H2O -> benzoate + D-glucuronate + H+ | cytosol | - | 1154869.3.727_56.peg | -
S-carboxy ibuprofen beta-glucuronidase | S-carboxy ibuprofen glucuronide + H2O -> S-carboxy ibuprofen + D-glucuronate + H+ | cytosol | - | 1154869.3.727_56.peg | -
Carbamazepine Glucuronide beta-glucuronidase | Carbamazepine Glucuronide + H2O -> Carbamazepine + D-glucuronate | cytosol | - | 1154869.3.727_56.peg | -
CD6168 Glucuronide beta-glucuronidase | CD6168 Glucuronide + H2O -> CD6168 + D-glucuronate + 2 H+ | cytosol | - | 1154869.3.727_56.peg | -
Chloramphenicol 3-Glucuronide beta-glucuronidase | Chloramphenicol 3-Glucuronide + H2O -> Chloramphenicol + D-glucuronate | cytosol | - | 1154869.3.727_56.peg | -
Carboxycelecoxib Glucuronide beta-glucuronidase | Carboxycelecoxib Glucuronide + H2O -> Carboxycelecoxib + D-glucuronate + H+ | cytosol | - | 1154869.3.727_56.peg | -
Celecoxib Glucuronide beta-glucuronidase | Celecoxib Glucuronide + H2O -> Celecoxib + D-glucuronate | cytosol | - | 1154869.3.727_56.peg | -
Clopidogrel Acyl-Beta-D-Glucuronide beta-glucuronidase | Clopidogrel Acyl-Beta-D-Glucuronide + H2O -> Clopidogrel Carboxylic Acid + D-glucuronate | cytosol | - | 1154869.3.727_56.peg | -
cerivastatin-M1-glucuronide beta-glucuronidase | cerivastatin-M1-glucuronide + H2O -> cerivastatin-M1 + D-glucuronate | cytosol | - | 1154869.3.727_56.peg | -
cerivastatin-M23-glucuronide beta-glucuronidase | cerivastatin-M23-glucuronide + H2O -> cerivastatin-M23 + D-glucuronate | cytosol | - | 1154869.3.727_56.peg | -
Deaminated Amiodarone Glucuronide (M14) beta-glucuronidase | Deaminated Amiodarone Glucuronide (M14) + H2O -> Deaminated Amiodarone (M5) + D-glucuronate | cytosol | - | 1154869.3.727_56.peg | -
Diclofenac Acyl Glucuronide beta-glucuronidase | Diclofenac Acyl Glucuronide + H2O -> Diclofenac + D-glucuronate + H+ | cytosol | - | 1154869.3.727_56.peg | -
Di-N-Desethylamiodarone Glucuronide Conjugate (DDEA_Glc) beta-glucuronidase | Di-N-Desethylamiodarone Glucuronide Conjugate (DDEA_Glc) + H2O -> Di-N-Desethylamiodarone (DDEA) + D-glucuronate | cytosol | - | 1154869.3.727_56.peg | -
Desmethylastemozole Glucuronide beta-glucuronidase | Desmethylastemozole Glucuronide + H2O -> Desmethylastemizole + D-glucuronate | cytosol | - | 1154869.3.727_56.peg | -
Cytidine Deaminase (Gemcitabine) | Gemcitabine + H2O + H+ -> 2,2-Difluorodeoxyuridine + Ammonium | cytosol | - | 1154869.3.2565.peg | -
Digoxin 16-Glucuronide beta-glucuronidase | Digoxin 16-Glucuronide + H2O -> Digoxin + D-glucuronate + H+ | cytosol | - | 1154869.3.727_56.peg | -
Deleobuvir Glucuronide beta-glucuronidase | Deleobuvir Glucuronide + H2O -> Deleobuvir + D-glucuronate + 2 H+ | cytosol | - | 1154869.3.727_56.peg | -
Donepezil Metabolite M11 beta-glucuronidase | Donepezil Metabolite M11 + H2O -> 6-O-Desmethyldonepezil + D-glucuronate | cytosol | - | 1154869.3.727_56.peg | -
Donepezil Metabolite M12 beta-glucuronidase | Donepezil Metabolite M12 + H2O -> 5-O-Desmethyl Donepezil + D-glucuronate | cytosol | - | 1154869.3.727_56.peg | -
Donepezil Metabolite M13 beta-glucuronidase | Donepezil Metabolite M13 + H2O -> Donepezil Metabolite M9 + D-glucuronate | cytosol | - | 1154869.3.727_56.peg | -
Donepezil Metabolite M14 beta-glucuronidase | Donepezil Metabolite M14 + H2O -> Donepezil Metabolite M9 + D-glucuronate | cytosol | - | 1154869.3.727_56.peg | -
Etravarine Dihydroxylated Glucuronide beta-glucuronidase | Etravarine Dihydroxylated Glucuronide + H2O -> Etravarine Dihydroxylated (M4, M5, M6) + D-glucuronate + H+ | cytosol | - | 1154869.3.727_56.peg | -
Dihydroxyvoriconazole Glucuronide beta-glucuronidase | Dihydroxyvoriconazole Glucuronide + H2O -> Dihydroxyvoriconazole + D-glucuronate + H+ | cytosol | - | 1154869.3.727_56.peg | -
Dextrorphan O-Glucuronide beta-glucuronidase | Dextrorphan O-Glucuronide + H2O -> Dextrorphan + D-glucuronate + H+ | cytosol | - | 1154869.3.727_56.peg | -
Efavirenz Glucuronide beta-glucuronidase | Efavirenz Glucuronide + H2O -> Efavirenz + D-glucuronate + H+ | cytosol | - | 1154869.3.727_56.peg | -
Eltrombopag Glucuronide (M2) beta-glucuronidase | Eltrombopag Glucuronide (M2) + H2O -> Eltrombopag + D-glucuronate + H+ | cytosol | - | 1154869.3.727_56.peg | -
Eltrombopag M4 (Glucuronide Conjugate) beta-glucuronidase | Eltrombopag M4 (Glucuronide Conjugate) + H2O -> D-glucuronate + H+ + Sb_Y (Intermediate Of M4) | cytosol | - | 1154869.3.727_56.peg | -
Estradiol-17-glucuronide beta-glucuronidase | 17beta-estradiol 3-glucosiduronic acid + H2O -> Estradiol c + D-glucuronate + H+ | cytosol | - | 1154869.3.727_56.peg | -
Estriol-16-glucuronide beta-glucuronidase | 16-Glucuronide-estriol + H2O -> Estriol c + D-glucuronate + H+ | cytosol | - | 1154869.3.727_56.peg | -
Estrone-3-glucuronide beta-glucuronidase | estrone 3-glucosiduronic acid + H2O -> Estrone cytosol + D-glucuronate + H+ | cytosol | - | 1154869.3.727_56.peg | -
Ezetimibe Glucuronide beta-glucuronidase | Ezetimibe Glucuronide + H2O -> Ezetimibe + D-glucuronate | cytosol | - | 1154869.3.727_56.peg | -
fluvstatin-glucuronide beta-glucuronidase | fluvstatin-glucuronide + H2O -> fluvastatin + D-glucuronate | cytosol | - | 1154869.3.727_56.peg | -
des-isopropyl-dihydro-fluvastatin-tetranor-glucuronide beta-glucuronidase | des-isopropyl-dihydro-fluvastatin-tetranor-glucuronide + H2O -> des-isopropyl-dihydro-fluvastatin-tetranor + D-glucuronate | cytosol | - | 1154869.3.727_56.peg | -
Galantamine Glucuronide beta-glucuronidase | Galantamine Glucuronide + H2O -> D-glucuronate + Galantamine | cytosol | - | 1154869.3.727_56.peg | -
Gemfibrozil 1-O-Beta-Glucuronide beta-glucuronidase | Gemfibrozil 1-O-Beta-Glucuronide + H2O -> D-glucuronate + Gemfibrozil + H+ | cytosol | - | 1154869.3.727_56.peg | -
M3 Glucuronide beta-glucuronidase | M3 Glucuronide + H2O -> D-glucuronate + Gemfibrozil M3 (Benzoic Acid Metabolite) + H+ | cytosol | - | 1154869.3.727_56.peg | -
M2 Glucuronide beta-glucuronidase | M2 Glucuronide + H2O -> D-glucuronate + Gemfibrozil M2 (Benzyl Alcohol Metabolite) + H+ | cytosol | - | 1154869.3.727_56.peg | -
M1 Glucuronide beta-glucuronidase | M1 Glucuronide + H2O -> D-glucuronate + Gemfibrozil M1 (4-Ring Hydroxylated Metabolite) + H+ | cytosol | - | 1154869.3.727_56.peg | -
glucuronide-thiomethyl-acetaminophen conjugate beta-glucuronidase | glucuronide-thiomethyl-acetaminophen conjugate + H2O -> D-glucuronate + thiomethyl-conjugate-acetaminophen | cytosol | - | 1154869.3.727_56.peg | -
Hesperetin 3 7-Diglucuronide beta-glucuronidase | H2O + Hesperetin 3,7-Diglucuronide -> D-glucuronate + Hesperetin 7-O-Glucuronide (Aglycone Of Hesperidin) | cytosol | - | 1154869.3.727_56.peg | -
Hesperetin 7-O-Glucuronide (Aglycone Of Hesperidin) beta-glucuronidase | H2O + Hesperetin 7-O-Glucuronide (Aglycone Of Hesperidin) -> D-glucuronate + Hesperetin | cytosol | - | 1154869.3.727_56.peg | -
Hesperetin 3 7-Diglucuronide beta-glucuronidase | H2O + Hesperetin 3,7-Diglucuronide -> D-glucuronate + Hesperetin 3-O-Glucuronide (Aglycone Of Hesperidin) | cytosol | - | 1154869.3.727_56.peg | -
Hesperetin 3-O-Glucuronide (Aglycone Of Hesperidin) beta-glucuronidase | H2O + Hesperetin 3-O-Glucuronide (Aglycone Of Hesperidin) -> D-glucuronate + Hesperetin | cytosol | - | 1154869.3.727_56.peg | -
Hesperetin 3-O-Glucuronide 7-Sulfate beta-glucuronidase | H2O + Hesperetin 3-O-Glucuronide 7-Sulfate -> D-glucuronate + H+ + Hesperetin 7-O-Sulfate | cytosol | - | 1154869.3.727_56.peg | -
Hesperetin 7-O-Glucuronide 3-Sulfate beta-glucuronidase | H2O + Hesperetin 7-O-Glucuronide 3-Sulfate -> D-glucuronate + H+ + Hesperetin 3-O-Sulfate | cytosol | - | 1154869.3.727_56.peg | -
ibuprofen acyl glucuronide beta-glucuronidase | H2O + ibuprofen acyl glucuronide -> D-glucuronate + H+ + ibuprofen-S | cytosol | - | 1154869.3.727_56.peg | -
Indomethacin Glucuronide beta-glucuronidase | H2O + Indomethacin Glucuronide -> D-glucuronate + H+ + Indomethacin | cytosol | - | 1154869.3.727_56.peg | -
Indanyl Glucuronide M1 beta-glucuronidase | H2O + Indanyl Glucuronide M1 -> D-glucuronate + H+ + Indinavir | cytosol | - | 1154869.3.727_56.peg | -
Isosorbide 5-Mononitrate 2-Beta-D-Glucuronide beta-glucuronidase | H2O + Isosorbide 5-Mononitrate 2-Beta-D-Glucuronide -> D-glucuronate + Isosorbide 5-Mononitrate | cytosol | - | 1154869.3.727_56.peg | -
Ketoprofen Glucuronide beta-glucuronidase | H2O + Ketoprofen Glucuronide -> D-glucuronate + H+ + Ketoprofen (2-(3-Benzoylphenyl)Propionic Acid) | cytosol | - | 1154869.3.727_56.peg | -
Losartan-N1-glucuronide beta-glucuronidase | H2O + Losartan-N1-glucuronide -> D-glucuronate + H+ + Losartan | cytosol | - | 1154869.3.727_56.peg | -
Losartan-M4 (glucuronide derivative) beta-glucuronidase | H2O + Losartan-M4 (glucuronide derivative) -> D-glucuronate + H+ + Losartan-E3174/ losartan-M6 | cytosol | - | 1154869.3.727_56.peg | -
Losartan-N2-glucuronide / Losartan-M7 beta-glucuronidase | H2O + Losartan-N2-glucuronide / Losartan-M7 -> D-glucuronate + H+ + Losartan | cytosol | - | 1154869.3.727_56.peg | -
Midazolam-glucuronide beta-glucuronidase | H2O + Midazolam-Glucuronide -> D-glucuronate + H+ + Midazolam | cytosol | - | 1154869.3.727_56.peg | -
Midazolam Glucuronide beta-glucuronidase | H2O + Midazolam Glucuronide -> D-glucuronate + Midazolam | cytosol | - | 1154869.3.727_56.peg | -
Misonidazole Glucuronide beta-glucuronidase | H2O + Misonidazole Glucuronide -> D-glucuronate + Misonidazole | cytosol | - | 1154869.3.727_56.peg | -
Morphine 3-Glucuronide beta-glucuronidase | H2O + Morphine 3-Glucuronide -> D-glucuronate + H+ + Morphine | cytosol | - | 1154869.3.727_56.peg | -
Morphine 6-Glucuronide beta-glucuronidase | H2O + Morphine 6-Glucuronide -> D-glucuronate + H+ + Morphine | cytosol | - | 1154869.3.727_56.peg | -
Metronidazole Beta-D-Glucuronide beta-glucuronidase | H2O + Metronidazole Beta-D-Glucuronide -> D-glucuronate + Metronidazole | cytosol | - | 1154869.3.727_56.peg | -
Nisoldipine (M5) Glucuronide beta-glucuronidase | H2O + Nisoldipine (M5) Glucuronide -> D-glucuronate + H+ + Nisoldipine (M5) | cytosol | - | 1154869.3.727_56.peg | -
Norverapamil Glucuronide beta-glucuronidase | H2O + H+ + Norverapamil Glucuronide -> D-glucuronate + Norverapamil | cytosol | - | 1154869.3.727_56.peg | -
N-Hydroxylated Phenacetin Glucuronide beta-glucuronidase | N-Hydroxylated Phenacetin Glucuronide + H2O -> N-Hydroxylated Phenacetin + D-glucuronate | cytosol | - | 1154869.3.727_56.peg | -
O-Desmethylepigalantamine Glucuronide beta-glucuronidase | H2O + O-Desmethylepigalantamine Glucuronide -> D-glucuronate + O-Desmethylepigalantamine | cytosol | - | 1154869.3.727_56.peg | -
O-Desmethylgalantamine Glucuronide beta-glucuronidase | H2O + O-Desmethylgalantamine Glucuronide -> D-glucuronate + O-Desmethylgalantamine | cytosol | - | 1154869.3.727_56.peg | -
Etravarine Monohydroxylated Glucuronide (M7) beta-glucuronidase | H2O + Etravarine Monohydroxylated Glucuronide (M7) -> D-glucuronate + H+ + Etravarine Monohydroxylated (M1, M2, M3) | cytosol | - | 1154869.3.727_56.peg | -
Phenobarbital O-Glucuronide beta-glucuronidase | H2O + Phenobarbital O-Glucuronide -> D-glucuronate + P-Hydroxyphenobarbital | cytosol | - | 1154869.3.727_56.peg | -
3-(3-Hydroxyphenyl)Propionate Glucuronide beta-glucuronidase | H2O + 3-(3-Hydroxyphenyl)Propionate Glucuronide -> D-glucuronate + p-hydroxyphenylpropionic acid | cytosol | - | 1154869.3.727_56.peg | -
Phenacetin Glucuronide beta-glucuronidase | H2O + Phenacetin Glucuronide -> N-Hydroxylated Phenacetin + D-glucuronate | cytosol | - | 1154869.3.727_56.peg | -
Probenecid Acyl Beta-D-Glucuronide beta-glucuronidase | H2O + Probenecid Acyl Beta-D-Glucuronide -> D-glucuronate + H+ + Probenecid | cytosol | - | 1154869.3.727_56.peg | -
Prontosil Glucuronide beta-glucuronidase | H2O + Prontosil Glucuronide -> D-glucuronate + Prontosil | cytosol | - | 1154869.3.727_56.peg | -
Propranolol Glucuronide beta-glucuronidase | H2O + Propranolol Glucuronide -> D-glucuronate + Propranolol | cytosol | - | 1154869.3.727_56.peg | -
Paroxetine Mii Glucuronide beta-glucuronidase | H2O + Paroxetine Mii Glucuronide -> D-glucuronate + H+ + Paroxetine Mii | cytosol | - | 1154869.3.727_56.peg | -
Paroxetine Mi Glucuronide beta-glucuronidase | H2O + Paroxetine Mi Glucuronide -> D-glucuronate + H+ + Paroxetine Mi | cytosol | - | 1154869.3.727_56.peg | -
pitavastatin-glucuronide beta-glucuronidase | 2 H2O + pitavastatin-glucuronide -> 2 D-glucuronate + 2 H+ + pitavastatin | cytosol | - | 1154869.3.727_56.peg | -
pravastatin glucuronide beta-glucuronidase | H2O + pravastatin glucuronide -> D-glucuronate + pravastatin | cytosol | - | 1154869.3.727_56.peg | -
Lactam N-Glucuronide Of R406 beta-glucuronidase | H2O + Lactam N-Glucuronide Of R406 -> D-glucuronate + H+ + R406 | cytosol | - | 1154869.3.727_56.peg | -
Glucuronide R529 beta-glucuronidase | H2O + Glucuronide R529 -> D-glucuronate + H+ + R529 | cytosol | - | 1154869.3.727_56.peg | -
Regorafenib-glucuronide beta-glucuronidase | H2O + regorafenib-N-ß-glucuronide -> D-glucuronate + H+ + Regorafenib | cytosol | - | 1154869.3.727_56.peg | -
Repaglinide Acyl-Beta-D-Glucuronide beta-glucuronidase | H2O + Repaglinide Acyl-Beta-D-Glucuronide -> D-glucuronate + H+ + Repaglinide | cytosol | - | 1154869.3.727_56.peg | -
SKF 104557 Carbamyl Glucuronide beta-glucuronidase | H2O + SKF 104557 Carbamyl Glucuronide -> CO2 + D-glucuronate + H+ + SKF 104557 (N-Despropyl Ropinirole) | cytosol | - | 1154869.3.727_56.peg | -
SKF 96990 Glucuronide beta-glucuronidase | H2O + SKF 96990 Glucuronide -> D-glucuronate + SKF 96990 | cytosol | - | 1154869.3.727_56.peg | -
SKF 89124 Glucuronide beta-glucuronidase | H2O + SKF 89124 Glucuronide -> D-glucuronate + Hydroxy Ropinirole | cytosol | - | 1154869.3.727_56.peg | -
rosuvastatin-glucuronide beta-glucuronidase | 2 H2O + rosuvastatin-glucuronide -> 2 D-glucuronate + 2 H+ + rosuvastatin | cytosol | - | 1154869.3.727_56.peg | -
R-6-Hydroxywarfarin Glucuronate beta-glucuronidase | R-6-Hydroxywarfarin Glucuronate + H2O -> R-6-Hydroxywarfarin + D-glucuronate + 2 H+ | cytosol | - | 1154869.3.727_56.peg | -
R-7-Hydroxy Warfarin Glucuronate beta-glucuronidase | R-7-Hydroxy Warfarin Glucuronate + H2O -> R-7-Hydroxywarfarin + D-glucuronate + 2 H+ | cytosol | - | 1154869.3.727_56.peg | -
R-8-Hydroxywarfarin Glucuronate beta-glucuronidase | R-8-Hydroxywarfarin Glucuronate + H2O -> R-8-Hydroxywarfarin + D-glucuronate + 2 H+ | cytosol | - | 1154869.3.727_56.peg | -
SCH 488128 beta-glucuronidase | H2O + SCH 488128 -> Ezetimibe + D-glucuronate | cytosol | - | 1154869.3.727_56.peg | -
SCH 57871 Glucuronide beta-glucuronidase | H2O + SCH 57871 Glucuronide -> D-glucuronate + SCH 57871 | cytosol | - | 1154869.3.727_56.peg | -
Nw 1689 Acyl Glucuronide beta-glucuronidase | H2O + Nw 1689 Acyl Glucuronide -> D-glucuronate + H+ + Nw 1689 (N-Dealkylated Safinamide) | cytosol | - | 1154869.3.727_56.peg | -
Sulfathiazole Glucuronide beta-glucuronidase | H2O + Sulfathiazole Glucuronide -> D-glucuronate + Sulfathiazole | cytosol | - | 1154869.3.727_56.peg | -
simvastatin-acyl-glucuronide beta-glucuronidase | H2O + simvastatin-acyl-glucuronide -> D-glucuronate + H+ + simvastatin dihydroxy acid form | cytosol | - | 1154869.3.727_56.peg | -
2-Sulfamoylacetylphenol Glucuronide beta-glucuronidase | H2O + 2-Sulfamoylacetylphenol Glucuronide -> D-glucuronate + H+ + 2-Sulfamoylacetylphenol | cytosol | - | 1154869.3.727_56.peg | -
SN38 glucuronide beta-glucuronidase | H2O + SN38 glucuronide -> D-glucuronate + H+ + SN-38 | cytosol | - | 1154869.3.727_56.peg | -
Sulfinpyrazone Glucuronide beta-glucuronidase | H2O + Sulfinpyrazone Glucuronide -> D-glucuronate + Sulfinpyrazone | cytosol | - | 1154869.3.727_56.peg | -
Sulfinpyrazone Sulfone Glucuronide beta-glucuronidase | H2O + Sulfinpyrazone Sulfone Glucuronide -> D-glucuronate + Sulfinpyrazone Sulfone | cytosol | - | 1154869.3.727_56.peg | -
Sitagliptin M3 (Ether Glucuronide Conjugate Of A Hydroxylated Derivative) beta-glucuronidase | H2O + Sitagliptin M3 (Ether Glucuronide Conjugate Of A Hydroxylated Derivative) -> D-glucuronate + Sitagliptin | cytosol | - | 1154869.3.727_56.peg | -
Sitagliptin M4 (N-Carbomyl Glucuronide Conjugate) beta-glucuronidase | H2O + H+ + Sitagliptin M4 (N-Carbomyl Glucuronide Conjugate) -> CO2 + D-glucuronate + Sitagliptin | cytosol | - | 1154869.3.727_56.peg | -
S-4-Hydroxywarfarin Glucuronate beta-glucuronidase | S-4-Hydroxywarfarin Glucuronate + H2O -> S-4-Hydroxywarfarin + D-glucuronate + 2 H+ | cytosol | - | 1154869.3.727_56.peg | -
S-6-Hydroxywarfarin Glucuronate beta-glucuronidase | S-6-Hydroxywarfarin Glucuronate + H2O -> S-6-Hydroxywarfarin + D-glucuronate + 2 H+ | cytosol | - | 1154869.3.727_56.peg | -
N-(2-Methyl-3-Chlorophenyl)-Anthranilic Acid beta-glucuronidase | H2O + N-(2-Methyl-3-Chlorophenyl)-Anthranilic Acid -> D-glucuronate + H+ + Tolfenamic Acid | cytosol | - | 1154869.3.727_56.peg | -
Troglitazone Glucuronide beta-glucuronidase | H2O + Troglitazone Glucuronide -> D-glucuronate + Troglitazone | cytosol | - | 1154869.3.727_56.peg | -
N-(2-Hydroxymethyl-3-Chlorophenyl)-Anthranilic Acid beta-glucuronidase | H2O + N-(2-Hydroxymethyl-3-Chlorophenyl)-Anthranilic Acid -> D-glucuronate + H+ + Tolfenamic Acid 2 | cytosol | - | 1154869.3.727_56.peg | -
N-(2-Hydroxymethyl-3-Chloro-4-Hydroxyphenyl)-Anthranilic Acid beta-glucuronidase | H2O + N-(2-Hydroxymethyl-3-Chloro-4-Hydroxyphenyl)-Anthranilic Acid -> D-glucuronate + H+ + Tolfenamic Acid 2A | cytosol | - | 1154869.3.727_56.peg | -
N-(2-Formyl-3-Chlorophenyl) Anthranilic Acid beta-glucuronidase | H2O + N-(2-Formyl-3-Chlorophenyl) Anthranilic Acid -> D-glucuronate + H+ + Tolfenamic Acid 3 | cytosol | - | 1154869.3.727_56.peg | -
Tolfenamic Acid M4A beta-glucuronidase | H2O + Tolfenamic Acid M4A -> D-glucuronate + H+ + Tolfenamic Acid 1A | cytosol | - | 1154869.3.727_56.peg | -
N-(2-Methyl-3- Chloro-4-Hydroxyphenyl)-Anthranilic Acid beta-glucuronidase | H2O + N-(2-Methyl-3- Chloro-4-Hydroxyphenyl)-Anthranilic Acid -> D-glucuronate + H+ + Tolfenamic Acid 1A | cytosol | - | 1154869.3.727_56.peg | -
Tolfenamic Acid M5A beta-glucuronidase | H2O + Tolfenamic Acid M5A -> D-glucuronate + Tolfenamic Acid 1B | cytosol | - | 1154869.3.727_56.peg | -
Tolfenamic Acid M5B beta-glucuronidase | H2O + Tolfenamic Acid M5B -> D-glucuronate + N-(2-Methyl-3-Chloro-5-Hydroxyphenyl)-Anthranilic Acid | cytosol | - | 1154869.3.727_56.peg | -
N-(2-Methyl-3-Chloro-5-Hydroxyphenyl)-Anthranilic Acid beta-glucuronidase | H2O + N-(2-Methyl-3-Chloro-5-Hydroxyphenyl)-Anthranilic Acid -> D-glucuronate + H+ + Tolfenamic Acid 1B | cytosol | - | 1154869.3.727_56.peg | -
N-(2-Carboxy-3-Chlorophenyl)-Anthranilic Acid beta-glucuronidase | H2O + N-(2-Carboxy-3-Chlorophenyl)-Anthranilic Acid -> D-glucuronate + H+ + Tolfenamic Acid 4 | cytosol | - | 1154869.3.727_56.peg | -
N-(2-Methyl-3-Chloro-4-Metoxyphenyl)-Anthranilic Acid beta-glucuronidase | H2O + N-(2-Methyl-3-Chloro-4-Metoxyphenyl)-Anthranilic Acid -> D-glucuronate + H+ + Tolfenamic Acid 1X | cytosol | - | 1154869.3.727_56.peg | -
Telmisartan Glucuronide beta-glucuronidase | H2O + Telmisartan Glucuronide -> D-glucuronate + H+ + Telmisartan | cytosol | - | 1154869.3.727_56.peg | -
Tolcapone N-Acetyl Amino Glucuronide beta-glucuronidase | H2O + Tolcapone N-Acetyl Amino Glucuronide -> D-glucuronate + Tolcapone N-Acetyl Amino Metabolite | cytosol | - | 1154869.3.727_56.peg | -
Tolcapone Amine Glucuronide beta-glucuronidase | H2O + Tolcapone Amine Glucuronide -> D-glucuronate + Tolcapone Amine Derivative | cytosol | - | 1154869.3.727_56.peg | -
Tolcapone 3-Beta-D-Glucuronide beta-glucuronidase | H2O + Tolcapone 3-Beta-D-Glucuronide -> D-glucuronate + Tolcapone | cytosol | - | 1154869.3.727_56.peg | -
Tempol 1-O-Glucuronide And 4-O-Glucoside beta-glucuronidase | H2O + Tempol 1-O-Glucuronide And 4-O-Glucoside -> D-glucuronate + H+ + Tempol 4-O-Glucoside | cytosol | - | 1154869.3.727_56.peg | -
Tempol 4-O-Glucuronide beta-glucuronidase | H2O + Tempol 4-O-Glucuronide -> D-glucuronate + H+ + Tempol Hydroxylamine | cytosol | - | 1154869.3.727_56.peg | -
thiomethyl-sulphoxide-acetaminophen-glucuronide beta-glucuronidase | H2O + thiomethyl-sulphoxide-acetaminophen-glucuronide -> D-glucuronate + thiomethyl-sulphoxide-conjugate-acetaminophen | cytosol | - | 1154869.3.727_56.peg | -
Eltrombopag M3 (Glucuronide Conjugate) beta-glucuronidase | 2 S-Adenosyl-L-homocysteine + Eltrombopag M3 (Glucuronide Conjugate) + 4 H+ + 2 NADH -> 2 S-Adenosyl-L-methionine + D-glucuronate + 2 NAD+ + Sb-611855 (Intermediate Of M3) | cytosol | - | 1154869.3.727_56.peg | -
glucuronide-conjugate of 3-methoxy-acetaminophen beta-glucuronidase | S-Adenosyl-L-methionine + glucuronide-conjugate of 3-methoxy-acetaminophen + H2O -> 3-methoxy-acetaminophen + S-Adenosyl-L-homocysteine + D-glucuronate + H+ | cytosol | - | 1154869.3.727_56.peg | -

Subsystem: Drug metabolism